Model Exported from COBRA Toolbox (emilpaulitz/PCM): SLIME pseudo reaction (part 1 of 2)
Organism: an organism or community that the file does not name
210 reactions.

reaction | equation | compartment | EC | gene rule | PMID
SLIME reaction | [GP0401] PG(18:1(9Z)/16:0), prokaryotic [chloroplastMembrane] -> FA 16:0 chain [chloroplast] + FA 18:1(9Z) chain [chloroplast] + PG backbone [chloroplast] | several | - | - | -
SLIME reaction [lipid pseudoreaction - chain] | FA 16:0 chain + FA 16:1(7Z) chain + FA 16:2(7Z,10Z) chain + FA 16:3(7Z,10Z,13Z) chain + FA 18:0 chain + FA 18:1(9Z) chain + FA 18:2(9Z,12Z) chain + FA 18:3(9Z,12Z,15Z) chain + Chlorophyll-a chain + Chlorophyll-b chain + Phytyl chain -> Lipid chain | chloroplast | - | - | -
SLIME reaction [merge] | Lipid backbone + Lipid chain -> Lipid | chloroplast | - | - | -
SLIME reaction [lipid pseudoreaction - backbone] | CDP-DG C34 backbone + Chlorophyll backbone + DG backbone + DGDG backbone + fatty acid backbone + LPA backbone + MGDG backbone + MGMG backbone + PA backbone + PC backbone + PG backbone + PGP backbone + SQDG backbone + TG backbone -> Lipid backbone | chloroplast | - | - | -
SLIME reaction | [GP0401] PG(18:1(9Z)/16:1(3E)), prokaryotic [chloroplastMembrane] -> FA 16:1(7Z) chain [chloroplast] + FA 18:1(9Z) chain [chloroplast] + PG backbone [chloroplast] | several | - | - | -
SLIME reaction | [GP0401] PG(18:2(9Z,12Z)/16:1(3E)), prokaryotic [chloroplastMembrane] -> FA 16:1(7Z) chain [chloroplast] + FA 18:2(9Z,12Z) chain [chloroplast] + PG backbone [chloroplast] | several | - | - | -
SLIME reaction | [GP0401] PG(18:3(9Z,12Z,15Z)/16:1(3E)), prokaryotic [chloroplastMembrane] -> FA 16:1(7Z) chain [chloroplast] + FA 18:3(9Z,12Z,15Z) chain [chloroplast] + PG backbone [chloroplast] | several | - | - | -
SLIME reaction | [GP0501] PGP(18:1(9Z)/16:0), prokaryotic [chloroplastMembrane] -> FA 16:0 chain [chloroplast] + FA 18:1(9Z) chain [chloroplast] + PGP backbone [chloroplast] | several | - | - | -
SLIME reaction | [GL0501] SQDG(16:0/18:2(9Z,12Z)), eukaryotic [chloroplastMembrane] -> FA 16:0 chain [chloroplast] + FA 18:2(9Z,12Z) chain [chloroplast] + SQDG backbone [chloroplast] | several | - | - | -
SLIME reaction | [GL0501] SQDG(16:0/18:3(9Z,12Z,15Z)), eukaryotic [chloroplastMembrane] -> FA 16:0 chain [chloroplast] + FA 18:3(9Z,12Z,15Z) chain [chloroplast] + SQDG backbone [chloroplast] | several | - | - | -
SLIME reaction | [GL0501] SQDG(18:1(9Z)/16:0), prokaryotic [chloroplastMembrane] -> FA 16:0 chain [chloroplast] + FA 18:1(9Z) chain [chloroplast] + SQDG backbone [chloroplast] | several | - | - | -
SLIME reaction | [GL0501] SQDG(18:2(9Z,12Z)/16:0), prokaryotic [chloroplastMembrane] -> FA 16:0 chain [chloroplast] + FA 18:2(9Z,12Z) chain [chloroplast] + SQDG backbone [chloroplast] | several | - | - | -
SLIME reaction | [GL0501] SQDG(18:3(9Z,12Z,15Z)/16:0), prokaryotic [chloroplastMembrane] -> FA 16:0 chain [chloroplast] + FA 18:3(9Z,12Z,15Z) chain [chloroplast] + SQDG backbone [chloroplast] | several | - | - | -
SLIME reaction | [GL0301] TG(16:0/16:0/16:0) [plastoglobuli] -> 3 FA 16:0 chain [chloroplast] + TG backbone [chloroplast] | several | - | - | -
SLIME reaction | TG backbone + TG backbone + TG backbone + TG backbone -> TG backbone | chloroplast | - | - | -
SLIME reaction | [GL0301] TG(16:0_16:0_16:1(7Z)) [plastoglobuli] -> 2 FA 16:0 chain [chloroplast] + FA 16:1(7Z) chain [chloroplast] + TG backbone [chloroplast] | several | - | - | -
SLIME reaction | [GL0301] TG(16:0_16:1(7Z)_16:1(7Z)) [plastoglobuli] -> FA 16:0 chain [chloroplast] + 2 FA 16:1(7Z) chain [chloroplast] + TG backbone [chloroplast] | several | - | - | -
SLIME reaction | [GL0301] TG(16:0/16:0/16:2(7Z,10Z)) [plastoglobuli] -> 2 FA 16:0 chain [chloroplast] + FA 16:2(7Z,10Z) chain [chloroplast] + TG backbone [chloroplast] | several | - | - | -
SLIME reaction | [GL0301] TG(16:0_16:1(7Z)_16:2(7Z,10Z)) [plastoglobuli] -> FA 16:0 chain [chloroplast] + FA 16:1(7Z) chain [chloroplast] + FA 16:2(7Z,10Z) chain [chloroplast] + TG backbone [chloroplast] | several | - | - | -
SLIME reaction | [GL0301] TG(16:1(7Z)/16:1(7Z)/16:1(7Z)) [plastoglobuli] -> 3 FA 16:1(7Z) chain [chloroplast] + TG backbone [chloroplast] | several | - | - | -
SLIME reaction | [GL0301] TG(16:0/16:0/16:3(7Z,10Z,13Z)) [plastoglobuli] -> 2 FA 16:0 chain [chloroplast] + FA 16:3(7Z,10Z,13Z) chain [chloroplast] + TG backbone [chloroplast] | several | - | - | -
SLIME reaction | [GL0301] TG(16:2(7Z,10Z)/16:2(7Z,10Z)/16:0) [plastoglobuli] -> FA 16:0 chain [chloroplast] + 2 FA 16:2(7Z,10Z) chain [chloroplast] + TG backbone [chloroplast] | several | - | - | -
SLIME reaction | [GL0301] TG(16:1(7Z)_16:1(7Z)_16:2(7Z,10Z)) [plastoglobuli] -> 2 FA 16:1(7Z) chain [chloroplast] + FA 16:2(7Z,10Z) chain [chloroplast] + TG backbone [chloroplast] | several | - | - | -
SLIME reaction | [GL0301] TG(16:1(7Z)/16:0/16:3(7Z,10Z,13Z)) [plastoglobuli] -> FA 16:0 chain [chloroplast] + FA 16:1(7Z) chain [chloroplast] + FA 16:3(7Z,10Z,13Z) chain [chloroplast] + TG backbone [chloroplast] | several | - | - | -
SLIME reaction | [GL0301] TG(16:2(7Z,10Z)/16:3(7Z,10Z,13Z)/16:0) [plastoglobuli] -> FA 16:0 chain [chloroplast] + FA 16:2(7Z,10Z) chain [chloroplast] + FA 16:3(7Z,10Z,13Z) chain [chloroplast] + TG backbone [chloroplast] | several | - | - | -
SLIME reaction | [GL0301] TG(16:1(7Z)_16:2(7Z,10Z)_16:2(7Z,10Z)) [plastoglobuli] -> FA 16:1(7Z) chain [chloroplast] + 2 FA 16:2(7Z,10Z) chain [chloroplast] + TG backbone [chloroplast] | several | - | - | -
SLIME reaction | [GL0301] TG(16:1(7Z)/16:1(7Z)/16:3(7Z,10Z,13Z)) [plastoglobuli] -> 2 FA 16:1(7Z) chain [chloroplast] + FA 16:3(7Z,10Z,13Z) chain [chloroplast] + TG backbone [chloroplast] | several | - | - | -
SLIME reaction | [GL0301] TG(16:1(7Z)_16:2(7Z,10Z)_16:3(7Z,10Z,13Z)) [plastoglobuli] -> FA 16:1(7Z) chain [chloroplast] + FA 16:2(7Z,10Z) chain [chloroplast] + FA 16:3(7Z,10Z,13Z) chain [chloroplast] + TG backbone [chloroplast] | several | - | - | -
SLIME reaction | [GL0301] TG(16:2(7Z,10Z)/16:2(7Z,10Z)/16:2(7Z,10Z)) [plastoglobuli] -> 3 FA 16:2(7Z,10Z) chain [chloroplast] + TG backbone [chloroplast] | several | - | - | -
SLIME reaction | [GL0301] TG(16:2(7Z,10Z)_16:2(7Z,10Z)_16:3(7Z,10Z,13Z)) [plastoglobuli] -> 2 FA 16:2(7Z,10Z) chain [chloroplast] + FA 16:3(7Z,10Z,13Z) chain [chloroplast] + TG backbone [chloroplast] | several | - | - | -
SLIME reaction | [GL0301] TG(16:2(7Z,10Z)/16:3(7Z,10Z,13Z)/16:3(7Z,10Z,13Z)) [plastoglobuli] -> FA 16:2(7Z,10Z) chain [chloroplast] + 2 FA 16:3(7Z,10Z,13Z) chain [chloroplast] + TG backbone [chloroplast] | several | - | - | -
SLIME reaction | [GL0301] TG(16:0/16:0/18:0) [plastoglobuli] -> 2 FA 16:0 chain [chloroplast] + FA 18:0 chain [chloroplast] + TG backbone [chloroplast] | several | - | - | -
SLIME reaction | [GL0301] TG(16:0_16:0_18:1(9Z)) [plastoglobuli] -> 2 FA 16:0 chain [chloroplast] + FA 18:1(9Z) chain [chloroplast] + TG backbone [chloroplast] | several | - | - | -
SLIME reaction | [GL0301] TG(16:1(7Z)/16:0/18:0) [plastoglobuli] -> FA 16:0 chain [chloroplast] + FA 16:1(7Z) chain [chloroplast] + FA 18:0 chain [chloroplast] + TG backbone [chloroplast] | several | - | - | -
SLIME reaction | [GL0301] TG(16:0_16:1(7Z)_18:1(9Z)) [plastoglobuli] -> FA 16:0 chain [chloroplast] + FA 16:1(7Z) chain [chloroplast] + FA 18:1(9Z) chain [chloroplast] + TG backbone [chloroplast] | several | - | - | -
SLIME reaction | [GL0301] TG(16:1(7Z)/16:1(7Z)/18:0) [plastoglobuli] -> 2 FA 16:1(7Z) chain [chloroplast] + FA 18:0 chain [chloroplast] + TG backbone [chloroplast] | several | - | - | -
SLIME reaction | [GL0301] TG(16:0/16:0/18:2(9Z,12Z)) [plastoglobuli] -> 2 FA 16:0 chain [chloroplast] + FA 18:2(9Z,12Z) chain [chloroplast] + TG backbone [chloroplast] | several | - | - | -
SLIME reaction | [GL0301] TG(16:0_16:0_18:3(9Z,12Z,15Z)) [plastoglobuli] -> 2 FA 16:0 chain [chloroplast] + FA 18:3(9Z,12Z,15Z) chain [chloroplast] + TG backbone [chloroplast] | several | - | - | -
SLIME reaction | [GL0301] TG(16:0_16:2(7Z,10Z)_18:1(9Z)) [plastoglobuli] -> FA 16:0 chain [chloroplast] + FA 16:2(7Z,10Z) chain [chloroplast] + FA 18:1(9Z) chain [chloroplast] + TG backbone [chloroplast] | several | - | - | -
SLIME reaction | [GL0301] TG(16:0_16:1(7Z)_18:2(9Z,12Z)) [plastoglobuli] -> FA 16:0 chain [chloroplast] + FA 16:1(7Z) chain [chloroplast] + FA 18:2(9Z,12Z) chain [chloroplast] + TG backbone [chloroplast] | several | - | - | -
SLIME reaction | [GL0301] TG(16:1(7Z)_16:1(7Z)_18:1(9Z)) [plastoglobuli] -> 2 FA 16:1(7Z) chain [chloroplast] + FA 18:1(9Z) chain [chloroplast] + TG backbone [chloroplast] | several | - | - | -
SLIME reaction | [GL0301] TG(16:1(7Z)/16:2(7Z,10Z)/18:0) [plastoglobuli] -> FA 16:1(7Z) chain [chloroplast] + FA 16:2(7Z,10Z) chain [chloroplast] + FA 18:0 chain [chloroplast] + TG backbone [chloroplast] | several | - | - | -
SLIME reaction | [GL0301] TG(18:2(9Z,12Z)/16:2(7Z,10Z)/16:0) [plastoglobuli] -> FA 16:0 chain [chloroplast] + FA 16:2(7Z,10Z) chain [chloroplast] + FA 18:2(9Z,12Z) chain [chloroplast] + TG backbone [chloroplast] | several | - | - | -
SLIME reaction | [GL0301] TG(16:0_16:1(7Z)_18:3(9Z,12Z,15Z)) [plastoglobuli] -> FA 16:0 chain [chloroplast] + FA 16:1(7Z) chain [chloroplast] + FA 18:3(9Z,12Z,15Z) chain [chloroplast] + TG backbone [chloroplast] | several | - | - | -
SLIME reaction | [GL0301] TG(16:1(7Z)_16:2(7Z,10Z)_18:1(9Z)) [plastoglobuli] -> FA 16:1(7Z) chain [chloroplast] + FA 16:2(7Z,10Z) chain [chloroplast] + FA 18:1(9Z) chain [chloroplast] + TG backbone [chloroplast] | several | - | - | -
SLIME reaction | [GL0301] TG(16:1(7Z)_16:1(7Z)_18:2(9Z,12Z)) [plastoglobuli] -> 2 FA 16:1(7Z) chain [chloroplast] + FA 18:2(9Z,12Z) chain [chloroplast] + TG backbone [chloroplast] | several | - | - | -
SLIME reaction | [GL0301] TG(18:1(9Z)/16:0/16:3(7Z,10Z,13Z)) [plastoglobuli] -> FA 16:0 chain [chloroplast] + FA 16:3(7Z,10Z,13Z) chain [chloroplast] + FA 18:1(9Z) chain [chloroplast] + TG backbone [chloroplast] | several | - | - | -
SLIME reaction | [GL0301] TG(16:2(7Z,10Z)/16:2(7Z,10Z)/18:0) [plastoglobuli] -> 2 FA 16:2(7Z,10Z) chain [chloroplast] + FA 18:0 chain [chloroplast] + TG backbone [chloroplast] | several | - | - | -
SLIME reaction | [GL0301] TG(18:2(9Z,12Z)/16:3(7Z,10Z,13Z)/16:0) [plastoglobuli] -> FA 16:0 chain [chloroplast] + FA 16:3(7Z,10Z,13Z) chain [chloroplast] + FA 18:2(9Z,12Z) chain [chloroplast] + TG backbone [chloroplast] | several | - | - | -
SLIME reaction | [GL0301] TG(16:0_16:2(7Z,10Z)_18:3(9Z,12Z,15Z)) [plastoglobuli] -> FA 16:0 chain [chloroplast] + FA 16:2(7Z,10Z) chain [chloroplast] + FA 18:3(9Z,12Z,15Z) chain [chloroplast] + TG backbone [chloroplast] | several | - | - | -
SLIME reaction | [GL0301] TG(16:1(7Z)_16:2(7Z,10Z)_18:2(9Z,12Z)) [plastoglobuli] -> FA 16:1(7Z) chain [chloroplast] + FA 16:2(7Z,10Z) chain [chloroplast] + FA 18:2(9Z,12Z) chain [chloroplast] + TG backbone [chloroplast] | several | - | - | -
SLIME reaction | [GL0301] TG(16:2(7Z,10Z)_16:2(7Z,10Z)_18:1(9Z)) [plastoglobuli] -> 2 FA 16:2(7Z,10Z) chain [chloroplast] + FA 18:1(9Z) chain [chloroplast] + TG backbone [chloroplast] | several | - | - | -
SLIME reaction | [GL0301] TG(18:1(9Z)/16:1(7Z)/16:3(7Z,10Z,13Z)) [plastoglobuli] -> FA 16:1(7Z) chain [chloroplast] + FA 16:3(7Z,10Z,13Z) chain [chloroplast] + FA 18:1(9Z) chain [chloroplast] + TG backbone [chloroplast] | several | - | - | -
SLIME reaction | [GL0301] TG(16:2(7Z,10Z)/16:3(7Z,10Z,13Z)/18:0) [plastoglobuli] -> FA 16:2(7Z,10Z) chain [chloroplast] + FA 16:3(7Z,10Z,13Z) chain [chloroplast] + FA 18:0 chain [chloroplast] + TG backbone [chloroplast] | several | - | - | -
SLIME reaction | [GL0301] TG(16:1(7Z)/16:1(7Z)/18:3(9Z,12Z,15Z)) [plastoglobuli] -> 2 FA 16:1(7Z) chain [chloroplast] + FA 18:3(9Z,12Z,15Z) chain [chloroplast] + TG backbone [chloroplast] | several | - | - | -
SLIME reaction | [GL0301] TG(16:0_16:3(7Z,10Z,13Z)_18:3(9Z,12Z,15Z)) [plastoglobuli] -> FA 16:0 chain [chloroplast] + FA 16:3(7Z,10Z,13Z) chain [chloroplast] + FA 18:3(9Z,12Z,15Z) chain [chloroplast] + TG backbone [chloroplast] | several | - | - | -
SLIME reaction | [GL0301] TG(16:1(7Z)_16:3(7Z,10Z,13Z)_18:2(9Z,12Z)) [plastoglobuli] -> FA 16:1(7Z) chain [chloroplast] + FA 16:3(7Z,10Z,13Z) chain [chloroplast] + FA 18:2(9Z,12Z) chain [chloroplast] + TG backbone [chloroplast] | several | - | - | -
SLIME reaction | [GL0301] TG(16:1(7Z)_16:2(7Z,10Z)_18:3(9Z,12Z,15Z)) [plastoglobuli] -> FA 16:1(7Z) chain [chloroplast] + FA 16:2(7Z,10Z) chain [chloroplast] + FA 18:3(9Z,12Z,15Z) chain [chloroplast] + TG backbone [chloroplast] | several | - | - | -
SLIME reaction | [GL0301] TG(16:2(7Z,10Z)_16:2(7Z,10Z)_18:2(9Z,12Z)) [plastoglobuli] -> 2 FA 16:2(7Z,10Z) chain [chloroplast] + FA 18:2(9Z,12Z) chain [chloroplast] + TG backbone [chloroplast] | several | - | - | -
SLIME reaction | [GL0301] TG(16:2(7Z,10Z)_16:3(7Z,10Z,13Z)_18:1(9Z)) [plastoglobuli] -> FA 16:2(7Z,10Z) chain [chloroplast] + FA 16:3(7Z,10Z,13Z) chain [chloroplast] + FA 18:1(9Z) chain [chloroplast] + TG backbone [chloroplast] | several | - | - | -
SLIME reaction | [GL0301] TG(18:3(9Z,12Z,15Z)/16:3(7Z,10Z,13Z)/16:1(7Z)) [plastoglobuli] -> FA 16:1(7Z) chain [chloroplast] + FA 16:3(7Z,10Z,13Z) chain [chloroplast] + FA 18:3(9Z,12Z,15Z) chain [chloroplast] + TG backbone [chloroplast] | several | - | - | -
SLIME reaction | [GL0301] TG(16:2(7Z,10Z)_16:3(7Z,10Z,13Z)_18:2(9Z,12Z)) [plastoglobuli] -> FA 16:2(7Z,10Z) chain [chloroplast] + FA 16:3(7Z,10Z,13Z) chain [chloroplast] + FA 18:2(9Z,12Z) chain [chloroplast] + TG backbone [chloroplast] | several | - | - | -
SLIME reaction | [GL0301] TG(16:2(7Z,10Z)_16:2(7Z,10Z)_18:3(9Z,12Z,15Z)) [plastoglobuli] -> 2 FA 16:2(7Z,10Z) chain [chloroplast] + FA 18:3(9Z,12Z,15Z) chain [chloroplast] + TG backbone [chloroplast] | several | - | - | -
SLIME reaction | [GL0301] TG(16:2(7Z,10Z)_16:3(7Z,10Z,13Z)_18:3(9Z,12Z,15Z)) [plastoglobuli] -> FA 16:2(7Z,10Z) chain [chloroplast] + FA 16:3(7Z,10Z,13Z) chain [chloroplast] + FA 18:3(9Z,12Z,15Z) chain [chloroplast] + TG backbone [chloroplast] | several | - | - | -
SLIME reaction | [GL0301] TG(18:2(9Z,12Z)/16:3(7Z,10Z,13Z)/16:3(7Z,10Z,13Z)) [plastoglobuli] -> 2 FA 16:3(7Z,10Z,13Z) chain [chloroplast] + FA 18:2(9Z,12Z) chain [chloroplast] + TG backbone [chloroplast] | several | - | - | -
SLIME reaction | [GL0301] TG(18:3(9Z,12Z,15Z)/16:3(7Z,10Z,13Z)/16:3(7Z,10Z,13Z)) [plastoglobuli] -> 2 FA 16:3(7Z,10Z,13Z) chain [chloroplast] + FA 18:3(9Z,12Z,15Z) chain [chloroplast] + TG backbone [chloroplast] | several | - | - | -
SLIME reaction | [GL0301] TG(18:1(9Z)/16:0/18:0) [plastoglobuli] -> FA 16:0 chain [chloroplast] + FA 18:0 chain [chloroplast] + FA 18:1(9Z) chain [chloroplast] + TG backbone [chloroplast] | several | - | - | -
SLIME reaction | [GL0301] TG(18:1(9Z)/16:1(7Z)/18:0) [plastoglobuli] -> FA 16:1(7Z) chain [chloroplast] + FA 18:0 chain [chloroplast] + FA 18:1(9Z) chain [chloroplast] + TG backbone [chloroplast] | several | - | - | -
SLIME reaction | [GL0301] TG(18:1(9Z)/16:0/18:1(9Z)) [plastoglobuli] -> FA 16:0 chain [chloroplast] + 2 FA 18:1(9Z) chain [chloroplast] + TG backbone [chloroplast] | several | - | - | -
SLIME reaction | [GL0301] TG(16:0_18:1(9Z)_18:2(9Z,12Z)) [plastoglobuli] -> FA 16:0 chain [chloroplast] + FA 18:1(9Z) chain [chloroplast] + FA 18:2(9Z,12Z) chain [chloroplast] + TG backbone [chloroplast] | several | - | - | -
SLIME reaction | [GL0301] TG(16:0/18:3(9Z,12Z,15Z)/18:0) [plastoglobuli] -> FA 16:0 chain [chloroplast] + FA 18:0 chain [chloroplast] + FA 18:3(9Z,12Z,15Z) chain [chloroplast] + TG backbone [chloroplast] | several | - | - | -
SLIME reaction | [GL0301] TG(18:1(9Z)/16:2(7Z,10Z)/18:0) [plastoglobuli] -> FA 16:2(7Z,10Z) chain [chloroplast] + FA 18:0 chain [chloroplast] + FA 18:1(9Z) chain [chloroplast] + TG backbone [chloroplast] | several | - | - | -
SLIME reaction | [GL0301] TG(18:2(9Z,12Z)/16:1(7Z)/18:0) [plastoglobuli] -> FA 16:1(7Z) chain [chloroplast] + FA 18:0 chain [chloroplast] + FA 18:2(9Z,12Z) chain [chloroplast] + TG backbone [chloroplast] | several | - | - | -
SLIME reaction | [GL0301] TG(18:1(9Z)/16:1(7Z)/18:1(9Z)) [plastoglobuli] -> FA 16:1(7Z) chain [chloroplast] + 2 FA 18:1(9Z) chain [chloroplast] + TG backbone [chloroplast] | several | - | - | -
SLIME reaction | [GL0301] TG(18:2(9Z,12Z)/18:2(9Z,12Z)/16:0) [plastoglobuli] -> FA 16:0 chain [chloroplast] + 2 FA 18:2(9Z,12Z) chain [chloroplast] + TG backbone [chloroplast] | several | - | - | -
SLIME reaction | [GL0301] TG(16:1(7Z)_18:1(9Z)_18:2(9Z,12Z)) [plastoglobuli] -> FA 16:1(7Z) chain [chloroplast] + FA 18:1(9Z) chain [chloroplast] + FA 18:2(9Z,12Z) chain [chloroplast] + TG backbone [chloroplast] | several | - | - | -
SLIME reaction | [GL0301] TG(18:2(9Z,12Z)/16:2(7Z,10Z)/18:0) [plastoglobuli] -> FA 16:2(7Z,10Z) chain [chloroplast] + FA 18:0 chain [chloroplast] + FA 18:2(9Z,12Z) chain [chloroplast] + TG backbone [chloroplast] | several | - | - | -
SLIME reaction | [GL0301] TG(16:0_18:1(9Z)_18:3(9Z,12Z,15Z)) [plastoglobuli] -> FA 16:0 chain [chloroplast] + FA 18:1(9Z) chain [chloroplast] + FA 18:3(9Z,12Z,15Z) chain [chloroplast] + TG backbone [chloroplast] | several | - | - | -
SLIME reaction | [GL0301] TG(18:1(9Z)/16:2(7Z,10Z)/18:1(9Z)) [plastoglobuli] -> FA 16:2(7Z,10Z) chain [chloroplast] + 2 FA 18:1(9Z) chain [chloroplast] + TG backbone [chloroplast] | several | - | - | -
SLIME reaction | [GL0301] TG(16:0_18:2(9Z,12Z)_18:3(9Z,12Z,15Z)) [plastoglobuli] -> FA 16:0 chain [chloroplast] + FA 18:2(9Z,12Z) chain [chloroplast] + FA 18:3(9Z,12Z,15Z) chain [chloroplast] + TG backbone [chloroplast] | several | - | - | -
SLIME reaction | [GL0301] TG(16:1(7Z)_18:2(9Z,12Z)_18:2(9Z,12Z)) [plastoglobuli] -> FA 16:1(7Z) chain [chloroplast] + 2 FA 18:2(9Z,12Z) chain [chloroplast] + TG backbone [chloroplast] | several | - | - | -
SLIME reaction | [GL0301] TG(16:2(7Z,10Z)_18:1(9Z)_18:2(9Z,12Z)) [plastoglobuli] -> FA 16:2(7Z,10Z) chain [chloroplast] + FA 18:1(9Z) chain [chloroplast] + FA 18:2(9Z,12Z) chain [chloroplast] + TG backbone [chloroplast] | several | - | - | -
SLIME reaction | [GL0301] TG(18:2(9Z,12Z)/16:3(7Z,10Z,13Z)/18:0) [plastoglobuli] -> FA 16:3(7Z,10Z,13Z) chain [chloroplast] + FA 18:0 chain [chloroplast] + FA 18:2(9Z,12Z) chain [chloroplast] + TG backbone [chloroplast] | several | - | - | -
SLIME reaction | [GL0301] TG(18:3(9Z,12Z,15Z)/16:2(7Z,10Z)/18:0) [plastoglobuli] -> FA 16:2(7Z,10Z) chain [chloroplast] + FA 18:0 chain [chloroplast] + FA 18:3(9Z,12Z,15Z) chain [chloroplast] + TG backbone [chloroplast] | several | - | - | -
SLIME reaction | [GL0301] TG(18:1(9Z)/16:1(7Z)/18:3(9Z,12Z,15Z)) [plastoglobuli] -> FA 16:1(7Z) chain [chloroplast] + FA 18:1(9Z) chain [chloroplast] + FA 18:3(9Z,12Z,15Z) chain [chloroplast] + TG backbone [chloroplast] | several | - | - | -
SLIME reaction | [GL0301] TG(16:0_18:3(9Z,12Z,15Z)_18:3(9Z,12Z,15Z)) [plastoglobuli] -> FA 16:0 chain [chloroplast] + 2 FA 18:3(9Z,12Z,15Z) chain [chloroplast] + TG backbone [chloroplast] | several | - | - | -
SLIME reaction | [GL0301] TG(16:1(7Z)_18:2(9Z,12Z)_18:3(9Z,12Z,15Z)) [plastoglobuli] -> FA 16:1(7Z) chain [chloroplast] + FA 18:2(9Z,12Z) chain [chloroplast] + FA 18:3(9Z,12Z,15Z) chain [chloroplast] + TG backbone [chloroplast] | several | - | - | -
SLIME reaction | [GL0301] TG(16:2(7Z,10Z)_18:2(9Z,12Z)_18:2(9Z,12Z)) [plastoglobuli] -> FA 16:2(7Z,10Z) chain [chloroplast] + 2 FA 18:2(9Z,12Z) chain [chloroplast] + TG backbone [chloroplast] | several | - | - | -
SLIME reaction | [GL0301] TG(16:3(7Z,10Z,13Z)_18:1(9Z)_18:2(9Z,12Z)) [plastoglobuli] -> FA 16:3(7Z,10Z,13Z) chain [chloroplast] + FA 18:1(9Z) chain [chloroplast] + FA 18:2(9Z,12Z) chain [chloroplast] + TG backbone [chloroplast] | several | - | - | -
SLIME reaction | [GL0301] TG(18:3(9Z,12Z,15Z)/16:3(7Z,10Z,13Z)/18:0) [plastoglobuli] -> FA 16:3(7Z,10Z,13Z) chain [chloroplast] + FA 18:0 chain [chloroplast] + FA 18:3(9Z,12Z,15Z) chain [chloroplast] + TG backbone [chloroplast] | several | - | - | -
SLIME reaction | [GL0301] TG(16:2(7Z,10Z)_18:1(9Z)_18:3(9Z,12Z,15Z)) [plastoglobuli] -> FA 16:2(7Z,10Z) chain [chloroplast] + FA 18:1(9Z) chain [chloroplast] + FA 18:3(9Z,12Z,15Z) chain [chloroplast] + TG backbone [chloroplast] | several | - | - | -
SLIME reaction | [GL0301] TG(18:3(9Z,12Z,15Z)/18:3(9Z,12Z,15Z)/16:1(7Z)) [plastoglobuli] -> FA 16:1(7Z) chain [chloroplast] + 2 FA 18:3(9Z,12Z,15Z) chain [chloroplast] + TG backbone [chloroplast] | several | - | - | -
SLIME reaction | [GL0301] TG(16:2(7Z,10Z)_18:2(9Z,12Z)_18:3(9Z,12Z,15Z)) [plastoglobuli] -> FA 16:2(7Z,10Z) chain [chloroplast] + FA 18:2(9Z,12Z) chain [chloroplast] + FA 18:3(9Z,12Z,15Z) chain [chloroplast] + TG backbone [chloroplast] | several | - | - | -
SLIME reaction | [GL0301] TG(16:3(7Z,10Z,13Z)_18:2(9Z,12Z)_18:2(9Z,12Z)) [plastoglobuli] -> FA 16:3(7Z,10Z,13Z) chain [chloroplast] + 2 FA 18:2(9Z,12Z) chain [chloroplast] + TG backbone [chloroplast] | several | - | - | -
SLIME reaction | [GL0301] TG(18:3(9Z,12Z,15Z)/16:3(7Z,10Z,13Z)/18:1(9Z)) [plastoglobuli] -> FA 16:3(7Z,10Z,13Z) chain [chloroplast] + FA 18:1(9Z) chain [chloroplast] + FA 18:3(9Z,12Z,15Z) chain [chloroplast] + TG backbone [chloroplast] | several | - | - | -
SLIME reaction | [GL0301] TG(16:2(7Z,10Z)_18:3(9Z,12Z,15Z)_18:3(9Z,12Z,15Z)) [plastoglobuli] -> FA 16:2(7Z,10Z) chain [chloroplast] + 2 FA 18:3(9Z,12Z,15Z) chain [chloroplast] + TG backbone [chloroplast] | several | - | - | -
SLIME reaction | [GL0301] TG(16:3(7Z,10Z,13Z)_18:2(9Z,12Z)_18:3(9Z,12Z,15Z)) [plastoglobuli] -> FA 16:3(7Z,10Z,13Z) chain [chloroplast] + FA 18:2(9Z,12Z) chain [chloroplast] + FA 18:3(9Z,12Z,15Z) chain [chloroplast] + TG backbone [chloroplast] | several | - | - | -
SLIME reaction | [GL0301] TG(16:3(7Z,10Z,13Z)_18:3(9Z,12Z,15Z)_18:3(9Z,12Z,15Z)) [plastoglobuli] -> FA 16:3(7Z,10Z,13Z) chain [chloroplast] + 2 FA 18:3(9Z,12Z,15Z) chain [chloroplast] + TG backbone [chloroplast] | several | - | - | -